Cardiolipin Biosynthesis CL(i-13:0/a-13:0/a-15:0/i-13:0)[rac] (SMP0408584)

Organism: Mus musculus
Category: Metabolite Pathway / Metabolic

Reactions among these elements
1. Dihydroxyacetone phosphate + NADH => Glycerol 3-phosphate + NAD; enzyme: Glycerol-3-phosphate dehydrogenase [NAD(+)], cytoplasmic (Gpd1)
2. Isotridecanoyl-CoA + Glycerol 3-phosphate => Coenzyme A + LysoPA(i-13:0/0:0); enzyme: Glycerol-3-phosphate acyltransferase
3. LysoPA(i-13:0/0:0) + Anteisotridecanoyl-CoA => PA(i-13:0/a-13:0) + Coenzyme A; enzyme: 1-Acyl-sn-glycerol-3-phosphate acyltransferase epsilon
4. Cytidine triphosphate + PA(i-13:0/a-13:0) => Pyrophosphate + CDP-DG(i-13:0/a-13:0); enzyme: Phosphatidate cytidylyltransferase 2
5. CDP-DG(i-13:0/a-13:0) + Glycerol 3-phosphate => PGP(i-13:0/a-13:0) + Cytidine monophosphate; enzyme: CDP-diacylglycerol--glycerol-3-phosphate 3-phosphatidyltransferase, mitochondrial

Proteins
Glycerol-3-phosphate dehydrogenase [NAD(+)], cytoplasmic (Gpd1, P13707); Glycerol-3-phosphate dehydrogenase [NAD(+)], cytoplasmic (Gpd1, Q5DTS5); 1-Acyl-sn-glycerol-3-phosphate acyltransferase epsilon (Agpat5, Q9D1E8); 1-acyl-sn-glycerol-3-phosphate acyltransferase epsilon (Agpat5, Q8CGN6); Phosphatidate cytidylyltransferase 2 (Cds2, Q99L43); Phosphatidate cytidylyltransferase 2 (Cds2, Q6NSU1); CDP-diacylglycerol--glycerol-3-phosphate 3-phosphatidyltransferase, mitochondrial (Pgs1, Q8BHF7); CDP-diacylglycerol--glycerol-3-phosphate 3-phosphatidyltransferase, mitochondrial (Pgs1, Q8R4R7); Phosphatidylglycerophosphatase and protein-tyrosine phosphatase 1 (Ptpmt1, Q66GT5); Phosphatidylglycerophosphatase and protein-tyrosine phosphatase 1 (Ptpmt1, Q9D622); Glycerol-3-phosphate acyltransferase; Cardiolipin synthase

Genes in the diagram
Gpam, Crls1

Metabolites
Anteisotridecanoyl-CoA; CDP-DG(a-15:0/i-13:0); CDP-DG(i-13:0/a-13:0); Coenzyme A; Cytidine monophosphate; Cytidine triphosphate; Dihydroxyacetone phosphate; Glycerol 3-phosphate; Hydrogen Ion; Isotridecanoyl-CoA; LysoPA(i-13:0/0:0); NAD; NADH; PA(i-13:0/a-13:0); PG(16:0/16:0); PGP(i-13:0/a-13:0); Phosphate; Pyrophosphate; Water

Summary
Cardiolipin (CL) is an important component of the inner mitochondrial membrane where it constitutes about 20% of the total lipid composition. It is essential for the optimal function of numerous enzymes that are involved in mitochondrial energy metabolism (Wikipedia). Cardiolipin biosynthesis occurs mainly in the mitochondria, but there also exists an alternative synthesis route for CDP-diacylglycerol that takes place in the endoplasmic reticulum. This second route may supplement this pathway. All membrane-localized enzymes are coloured dark green in the image. First, dihydroxyacetone phosphate (or glycerone phosphate) from glycolysis is used by the cytosolic enzyme glycerol-3-phosphate dehydrogenase [NAD(+)] to synthesize sn-glycerol 3-phosphate. Second, the mitochondrial outer membrane enzyme glycerol-3-phosphate acyltransferase esterifies an acyl-group to the sn-1 position of sn-glycerol 3-phosphate to form 1-acyl-sn-glycerol 3-phosphate (lysophosphatidic acid or LPA). Third, the enzyme 1-acyl-sn-glycerol-3-phosphate acyltransferase converts LPA into phosphatidic acid (PA or 1,2-diacyl-sn-glycerol 3-phosphate) by esterifying an acyl-group to the sn-2 position of the glycerol backbone. PA is then transferred to the inner mitochondrial membrane to continue cardiolipin synthesis. Fourth, magnesium-dependent phosphatidate cytidylyltransferase catalyzes the conversion of PA into CDP-diacylglycerol. Fifth, CDP-diacylglycerol--glycerol-3-phosphate 3-phosphatidyltransferase synthesizes phosphatidylglycerophosphate (PGP). Sixth, phosphatidylglycerophosphatase and protein-tyrosine phosphatase dephosphorylates PGP to form phosphatidylglycerol (PG). Last, cardiolipin synthase catalyzes the synthesis of cardiolipin by transferring a phosphatidyl group from a second CDP-diacylglycerol to PG. It requires a divalent metal cation cofactor.

References
PMID 3027100, PMID 3755721, PMID 3015943, PMID 1721057, PMID 16682971, PMID 16141072